Pyruvate metabolism in Chlamydia trachomatis L1/1322/p2
Subsystem of Path2Models BMID000000142768, a genome-scale metabolic model of Chlamydia trachomatis L1/1322/p2. It holds 23 reactions and 26 genes.
The model assigns no subsystems; reactions are grouped by the KEGG pathway of their KEGG reaction, so a group may be only a fragment of its pathway. Arrows are two-way because the pipeline did not curate directions.

reaction | equation | compartment | EC | gene rule | PMID
Acetyl-CoA:carbon-dioxide ligase (ADP-forming) | H(+) + malonyl-CoA(5-) + ADP + phosphate <-> acetyl-CoA(4-) + ATP + bicarbonate | intracellular | 6.4.1.2 | L11322_00125 or L11322_00126 or L11322_00271 or L11322_00299 | -
acetyl-CoA:enzyme N6-(dihydrolipoyl)lysine S-acetyltransferase | dihydrolipoylprotein + acetyl-CoA(4-) <-> CoA + [Dihydrolipoyllysine-residue acetyltransferase] S-acetyldihydrolipoyllysine | intracellular | 2.3.1.12 | L11322_00253 or L11322_00251 or L11322_00252 or L11322_00585 | -
R03270 | H(+) + [Dihydrolipoyllysine-residue acetyltransferase] S-acetyldihydrolipoyllysine + Thiamine diphosphate <-> 2-Hydroxyethyl-ThPP + Enzyme N6-(lipoyl)lysine | intracellular | 1.2.4.1 | L11322_00251 or L11322_00252 or L11322_00253 or L11322_00585 | -
pyruvate:thiamin diphosphate acetaldehydetransferase (decarboxylating) | H(+) + H(+) + pyruvate + Thiamine diphosphate <-> CO(2) + 2-Hydroxyethyl-ThPP | intracellular | 1.2.4.1, 2.2.1.6, 4.1.1.1 | L11322_00251 or L11322_00252 or L11322_00253 or L11322_00585 or MetaCyc_GJU4_259_MONOMER or MetaCyc_GJU4_260_MONOMER or MetaCyc_GJU4_261_MONOMER | -
GTP:oxaloacetate carboxy-lyase (adding GTP;phosphoenolpyruvate-forming) | H(+) + oxaloacetate + GTP <-> CO(2) + GDP(2-) + phosphoenolpyruvate | intracellular | 4.1.1.32 | L11322_00751 or MetaCyc_GJU4_751_MONOMER | -
ITP:oxaloacetate carboxy-lyase (adding ITP; phosphoenolpyruvate-forming) | H(+) + CO(2) + phosphoenolpyruvate + IDP <-> ITP(3-) + oxaloacetate | intracellular | 4.1.1.32, 4.1.1.49 | L11322_00751 | -
(S)-malate:NAD+ oxidoreductase | H(+) + NADH(2-) + oxaloacetate <-> NAD(+) + (S)-malate | intracellular | 1.1.1.299, 1.1.1.37, 1.1.1.38 | L11322_00390 | -
(S)-malate hydro-lyase (fumarate-forming) | H2O + fumarate(2-) <-> (S)-malate | intracellular | 4.2.1.2 | L11322_00912 | -
(S)-malate:NADP+ oxidoreductase | H(+) + oxaloacetate + NADPH <-> NADP(+) + (S)-malate | intracellular | 1.1.1.299, 1.1.1.82 | L11322_00390 or MetaCyc_GJU4_397_MONOMER | -
(S)-malate:NAD+ oxidoreductase (decarboxylating) | NAD(+) + (S)-malate <-> NADH(2-) + CO(2) + pyruvate | intracellular | 1.1.1.38, 1.1.1.39, 1.1.1.40, 4.1.1.3 | MetaCyc_GJU4_397_MONOMER | -
pyruvate:ferredoxin 2-oxidoreductase (CoA-acetylating) | H(+) + CO(2) + reduced ferredoxin + acetyl-CoA(4-) <-> CoA + oxidized ferredoxin + pyruvate | intracellular | 1.2.7.-, 1.2.7.1 | L11322_00251 or L11322_00252 or L11322_00253 or L11322_00585 | -
ATP:pyruvate 2-O-phosphotransferase | pyruvate + ATP <-> H(+) + ADP + phosphoenolpyruvate | intracellular | 2.7.1.40 | L11322_00343 or L11322_00526 or MetaCyc_GJU4_351_MONOMER | -
NTP:pyruvate O2-phosphotransferase | pyruvate + ribonucleoside triphosphate <-> ribonucleoside diphosphate + phosphoenolpyruvate | intracellular | 2.7.1.40 | L11322_00343 | -
ATP:oxaloacetate carboxy-lyase (transphosphorylating;phosphoenolpyruvate-forming) | CO(2) + ADP + phosphoenolpyruvate <-> ATP + oxaloacetate | intracellular | 4.1.1.49 | L11322_00751 or MetaCyc_GJU4_751_MONOMER | -
phosphate:oxaloacetate carboxy-lyase (adding phosphate;phosphoenolpyruvate-forming) | H(+) + oxaloacetate + phosphate <-> CO(2) + H2O + phosphoenolpyruvate | intracellular | 4.1.1.31 | L11322_00751 | -
(S)-Malate:NADP+ oxidoreductase(oxaloacetate-decarboxylating) | CO(2) + pyruvate + NADPH <-> NADP(+) + (S)-malate | intracellular | 1.1.1.38, 1.1.1.39, 1.1.1.40, 4.1.1.3 | MetaCyc_GJU4_397_MONOMER | -
diphosphate:oxaloacetate carboxy-lyase (transphosphorylating;phosphoenolpyruvate-forming) | CO(2) + phosphoenolpyruvate + phosphate <-> diphosphate(3-) + oxaloacetate | intracellular | 4.1.1.38 | MetaCyc_GJU4_751_MONOMER | -
ATP:pyruvate,water phosphotransferase | H2O + pyruvate + ATP <-> 2 H(+) + AMP + phosphoenolpyruvate + phosphate | intracellular | 2.7.9.2 | L11322_00343 | -
Acetyl-CoA:formate C-acetyltransferase | CoA + pyruvate <-> acetyl-CoA(4-) + formate | intracellular | 1.97.1.4, 2.3.1.54 | L11322_00251 or L11322_00252 or L11322_00253 or L11322_00585 | -
(R)-Lactate:NAD+ oxidoreductase | H(+) + NADH(2-) + pyruvate <-> (R)-lactate + NAD(+) | intracellular | 1.1.1.28 | - | -
enzyme N6-(dihydrolipoyl)lysine:NAD+ oxidoreductase | H(+) + NADH(2-) + Enzyme N6-(lipoyl)lysine <-> dihydrolipoylprotein + NAD(+) | intracellular | 1.8.1.4 | L11322_00585 or L11322_00056 or L11322_00057 or L11322_00415 or L11322_00352 or L11322_00251 or L11322_00252 or L11322_00253 | -
(S)-Lactate:NAD+ oxidoreductase | H(+) + NADH(2-) + pyruvate <-> (S)-lactate + NAD(+) | intracellular | 1.1.1.27 | - | -
Succinate:ubiquinone oxidoreductase | succinate(2-) + Ubiquinone <-> Ubiquinol + fumarate(2-) | intracellular | 1.3.5.1 | L11322_00619 or L11322_00620 or L11322_00621 | -